Pathway: Biosynthesis of cofactors - Sphingorhabdus lutea
KEGG pathway sphl01240
Organism: Sphingorhabdus lutea (Prokaryotes > Bacteria > Alphaproteobacteria > Sphingorhabdus)
Derived from the reference map by orthology, which does not show that the pathway is active here.
Class: Pathway map

Pyrimidine ribonucleotide biosynthesis, UMP => UDP/UTP,CDP/CTP (module M00052, complete in this genome):
1) UMP <=> UDP. ATP + UMP <=> ADP + UDP (R00158, EC 2.7.4.22). Catalysed by uridylate kinase: LPB140_09220.
2) UDP <=> UTP. ATP + UDP <=> ADP + UTP (R00156, EC 2.7.4.6). Catalysed by nucleoside-diphosphate kinase: LPB140_08665.
3) UTP => CTP. ATP + UTP + Ammonia <=> ADP + Orthophosphate + CTP (R00571, EC 6.3.4.2). Catalysed by CTP synthase: LPB140_07270. Alternatively: ATP + UTP + L-Glutamine + H2O <=> ADP + Orthophosphate + CTP + L-Glutamate (R00573, EC 6.3.4.2). Catalysed by CTP synthase: LPB140_07270.
4) CTP <=> CDP. ATP + CDP <=> ADP + CTP (R00570, EC 2.7.4.6). Catalysed by nucleoside-diphosphate kinase: LPB140_08665.

NAD biosynthesis, aspartate => quinolinate => NAD (module M00115, complete in this genome):
1) L-Aspartate => Iminoaspartate. L-Aspartate + Oxygen <=> Iminoaspartate + Hydrogen peroxide (R00481, EC 1.4.3.16). Catalysed by L-aspartate oxidase: LPB140_03930.
2) Iminoaspartate => Quinolinate. Quinolinate + 2 H2O + Orthophosphate <=> Iminoaspartate + Glycerone phosphate (R04292, EC 2.5.1.72). Catalysed by quinolinate synthase: LPB140_02385.
3) Quinolinate => Nicotinate D-ribonucleotide. Nicotinate D-ribonucleotide + Diphosphate + CO2 <=> Quinolinate + 5-Phospho-alpha-D-ribose 1-diphosphate (R03348, EC 2.4.2.19). Catalysed by nicotinate-nucleotide pyrophosphorylase (carboxylating): LPB140_02380.
4) Nicotinate D-ribonucleotide => Deamino-NAD+. ATP + Nicotinate D-ribonucleotide <=> Diphosphate + Deamino-NAD+ (R03005, EC 2.7.7.18). Catalysed by nicotinate-nucleotide adenylyltransferase: LPB140_10140.
5) Deamino-NAD+ => NAD+. ATP + Deamino-NAD+ + Ammonia <=> AMP + Diphosphate + NAD+ (R00189, EC 6.3.1.5). Catalysed by NAD+ synthase: LPB140_02310.

Coenzyme A biosynthesis, pantothenate => CoA (module M00120, complete in this genome):
1) Pantothenate => D-4'-Phosphopantothenate. ATP + Pantothenate <=> ADP + D-4'-Phosphopantothenate (R03018, EC 2.7.1.33). Catalysed by type III pantothenate kinase: LPB140_07180.
2) D-4'-Phosphopantothenate => (R)-4'-Phosphopantothenoyl-L-cysteine. CTP + D-4'-Phosphopantothenate + L-Cysteine <=> CMP + Diphosphate + (R)-4'-Phosphopantothenoyl-L-cysteine (R04231, EC 6.3.2.5). Catalysed by phosphopantothenoylcysteine decarboxylase / phosphopantothenate---cysteine ligase: LPB140_05720.
3) (R)-4'-Phosphopantothenoyl-L-cysteine => Pantetheine 4'-phosphate. (R)-4'-Phosphopantothenoyl-L-cysteine <=> Pantetheine 4'-phosphate + CO2 (R03269, EC 4.1.1.36). Catalysed by phosphopantothenoylcysteine decarboxylase / phosphopantothenate---cysteine ligase: LPB140_05720.
4) Pantetheine 4'-phosphate => Dephospho-CoA. ATP + Pantetheine 4'-phosphate <=> Diphosphate + Dephospho-CoA (R03035, EC 2.7.7.3). Catalysed by pantetheine-phosphate adenylyltransferase: LPB140_01360.
5) Dephospho-CoA => CoA. ATP + Dephospho-CoA <=> ADP + CoA (R00130, EC 2.7.1.24). Catalysed by dephospho-CoA kinase: LPB140_01680.

Molybdenum cofactor biosynthesis, GTP => molybdenum cofactor (module M00880, complete in this genome):
1) GTP => (8S)-3',8-Cyclo-7,8-dihydroguanosine 5'-triphosphate. GTP + S-Adenosyl-L-methionine + Reduced acceptor <=> (8S)-3',8-Cyclo-7,8-dihydroguanosine 5'-triphosphate + 5'-Deoxyadenosine + L-Methionine + Acceptor (R09394, EC 4.1.99.22). Catalysed by GTP 3',8-cyclase: LPB140_00540.
2) (8S)-3',8-Cyclo-7,8-dihydroguanosine 5'-triphosphate => Precursor Z. (8S)-3',8-Cyclo-7,8-dihydroguanosine 5'-triphosphate + H2O <=> Precursor Z + Diphosphate (R11372, EC 4.6.1.17). Catalysed by cyclic pyranopterin monophosphate synthase: LPB140_00520.
3) Precursor Z => Molybdopterin. Precursor Z + 2 Thiocarboxy-[sulfur-carrier protein] <=> Molybdopterin + 2 Sulfur-carrier protein (R09395, EC 2.8.1.12). Catalysed by molybdopterin synthase catalytic subunit: LPB140_00530.
4) Molybdopterin => Adenylated molybdopterin. ATP + Molybdopterin <=> Diphosphate + Adenylated molybdopterin (R09726, EC 2.7.7.75). Catalysed by molybdopterin adenylyltransferase: LPB140_00525.
5) Adenylated molybdopterin => Molybdoenzyme molybdenum cofactor. Adenylated molybdopterin + Molybdate <=> Molybdoenzyme molybdenum cofactor + AMP + H2O (R09735, EC 2.10.1.1). Catalysed by molybdopterin molybdotransferase: LPB140_00515.

Adenine ribonucleotide biosynthesis, IMP => ADP,ATP (module M00049, complete in this genome):
1) IMP => N6-(1,2-Dicarboxyethyl)-AMP. GTP + IMP + L-Aspartate <=> GDP + Orthophosphate + N6-(1,2-Dicarboxyethyl)-AMP (R01135, EC 6.3.4.4). Catalysed by adenylosuccinate synthase: LPB140_11350.
2) N6-(1,2-Dicarboxyethyl)-AMP => AMP. N6-(1,2-Dicarboxyethyl)-AMP <=> Fumarate + AMP (R01083, EC 4.3.2.2). Catalysed by adenylosuccinate lyase: LPB140_06775.
3) AMP => ADP. ATP + AMP <=> 2 ADP (R00127, EC 2.7.4.3). Catalysed by adenylate kinase: LPB140_11540.
4) ADP => ATP. ATP + NDP <=> ADP + Nucleoside triphosphate (R00331, EC 2.7.4.6). Catalysed by nucleoside-diphosphate kinase: LPB140_08665.

Lipoic acid biosynthesis, plants and bacteria, octanoyl-ACP => dihydrolipoyl-E2/H (module M00881, complete in this genome):
1) Octanoyl-[acp] => [Lipoyl-carrier protein E2]-N6-octanoyl-L-lysine. Octanoyl-[acp] + Lipoyl-carrier protein E2 <=> [Lipoyl-carrier protein E2]-N6-octanoyl-L-lysine + Acyl-carrier protein (R12427, EC 2.3.1.181). Catalysed by lipoyl(octanoyl) transferase: LPB140_04725.
2) [Lipoyl-carrier protein E2]-N6-octanoyl-L-lysine => Enzyme N6-(dihydrolipoyl)lysine. [Lipoyl-carrier protein E2]-N6-octanoyl-L-lysine + [Fe-S] cluster scaffold protein carrying a [4Fe-4S]2+ cluster + 2 S-Adenosyl-L-methionine + 2 Reduced [2Fe-2S] ferredoxin + 8 H+ <=> Enzyme N6-(dihydrolipoyl)lysine + [Fe-S] cluster scaffold protein + 2 Hydrogen sulfide + 4 Fe2+ + 2 L-Methionine + 2 5'-Deoxyadenosine + 2 Oxidized [2Fe-2S] ferredoxin (R12423, EC 2.8.1.8). Catalysed by lipoyl synthase: LPB140_07820.
3) From the substrate of step 1: Octanoyl-[acp] => [Glycine cleavage system H]-N6-octanoyl-L-lysine. Octanoyl-[acp] + Glycine cleavage system H <=> [Glycine cleavage system H]-N6-octanoyl-L-lysine + Acyl-carrier protein (R12428, EC 2.3.1.181). Catalysed by lipoyl(octanoyl) transferase: LPB140_04725.
4) [Glycine cleavage system H]-N6-octanoyl-L-lysine => Dihydrolipoylprotein. [Glycine cleavage system H]-N6-octanoyl-L-lysine + [Fe-S] cluster scaffold protein carrying a [4Fe-4S]2+ cluster + 2 S-Adenosyl-L-methionine + 2 Reduced [2Fe-2S] ferredoxin + 8 H+ <=> Dihydrolipoylprotein + [Fe-S] cluster scaffold protein + 2 Hydrogen sulfide + 4 Fe2+ + 2 L-Methionine + 2 5'-Deoxyadenosine + 2 Oxidized [2Fe-2S] ferredoxin (R12424, EC 2.8.1.8). Catalysed by lipoyl synthase: LPB140_07820.

Glutathione biosynthesis, glutamate => glutathione (module M00118, complete in this genome):
1) L-Glutamate => gamma-L-Glutamyl-L-cysteine. ATP + L-Glutamate + L-Cysteine <=> ADP + Orthophosphate + gamma-L-Glutamyl-L-cysteine (R00894, EC 6.3.2.2). Catalysed by glutamate---cysteine ligase: LPB140_05030.
2) gamma-L-Glutamyl-L-cysteine => Glutathione. ATP + gamma-L-Glutamyl-L-cysteine + Glycine <=> ADP + Orthophosphate + Glutathione (R00497, EC 6.3.2.3). Catalysed by glutathione synthase: LPB140_06300.

Riboflavin biosynthesis, plants and bacteria, GTP => riboflavin/FMN/FAD (module M00125, partly present):
1) GTP => 2,5-Diamino-6-(5-phospho-D-ribosylamino)pyrimidin-4(3H)-one. GTP + 4 H2O <=> Formate + 2,5-Diamino-6-(5-phospho-D-ribosylamino)pyrimidin-4(3H)-one + 2 Orthophosphate (R00425, EC 3.5.4.25). Catalysed by GTP cyclohydrolase II: LPB140_11205; 3,4-dihydroxy 2-butanone 4-phosphate synthase / GTP cyclohydrolase II: LPB140_04500.
2) 2,5-Diamino-6-(5-phospho-D-ribosylamino)pyrimidin-4(3H)-one => 5-Amino-6-(5'-phosphoribosylamino)uracil. 2,5-Diamino-6-(5-phospho-D-ribosylamino)pyrimidin-4(3H)-one + H2O <=> 5-Amino-6-(5'-phosphoribosylamino)uracil + Ammonia (R03459, EC 3.5.4.26). Catalysed by diaminohydroxyphosphoribosylaminopyrimidine deaminase / 5-amino-6-(5-phosphoribosylamino)uracil reductase: LPB140_02860.
3) 5-Amino-6-(5'-phosphoribosylamino)uracil => 5-Amino-6-(5'-phospho-D-ribitylamino)uracil. 5-Amino-6-(5'-phospho-D-ribitylamino)uracil + NADP+ <=> 5-Amino-6-(5'-phosphoribosylamino)uracil + NADPH + H+ (R03458, EC 1.1.1.193). Catalysed by diaminohydroxyphosphoribosylaminopyrimidine deaminase / 5-amino-6-(5-phosphoribosylamino)uracil reductase: LPB140_02860.
4) 5-Amino-6-(5'-phospho-D-ribitylamino)uracil => 5-Amino-6-(1-D-ribitylamino)uracil. Reaction R07280. No gene is listed for this step.
5) New starting compound: D-Ribulose 5-phosphate => L-3,4-Dihydroxybutan-2-one 4-phosphate. D-Ribulose 5-phosphate <=> L-3,4-Dihydroxybutan-2-one 4-phosphate + Formate (R07281, EC 4.1.99.12). Catalysed by 3,4-dihydroxy 2-butanone 4-phosphate synthase: LPB140_01265; 3,4-dihydroxy 2-butanone 4-phosphate synthase / GTP cyclohydrolase II: LPB140_04500.
6) 5-Amino-6-(1-D-ribitylamino)uracil + L-3,4-Dihydroxybutan-2-one 4-phosphate => 6,7-Dimethyl-8-(D-ribityl)lumazine. 5-Amino-6-(1-D-ribitylamino)uracil + L-3,4-Dihydroxybutan-2-one 4-phosphate <=> 6,7-Dimethyl-8-(D-ribityl)lumazine + 2 H2O + Orthophosphate (R04457, EC 2.5.1.78). Catalysed by 6,7-dimethyl-8-ribityllumazine synthase: LPB140_04505.
7) 6,7-Dimethyl-8-(D-ribityl)lumazine => Riboflavin. 2 6,7-Dimethyl-8-(D-ribityl)lumazine <=> Riboflavin + 5-Amino-6-(1-D-ribitylamino)uracil (R00066, EC 2.5.1.9). Catalysed by riboflavin synthase: LPB140_02855.
8) Riboflavin => FMN. ATP + Riboflavin <=> ADP + FMN (R00549, EC 2.7.1.26). Catalysed by riboflavin kinase / FMN adenylyltransferase: LPB140_01935.
9) FMN => FAD. ATP + FMN <=> Diphosphate + FAD (R00161, EC 2.7.7.2). Catalysed by riboflavin kinase / FMN adenylyltransferase: LPB140_01935.

Heme biosynthesis, plants and bacteria, glutamate => heme (module M00121, partly present):
1) L-Glutamate => L-Glutamyl-tRNA(Glu). tRNA(Glu) + L-Glutamate + ATP <=> L-Glutamyl-tRNA(Glu) + Diphosphate + AMP (R05578, EC 6.1.1.17). Catalysed by glutamyl-tRNA synthetase: LPB140_11695.
2) L-Glutamyl-tRNA(Glu) => (S)-4-Amino-5-oxopentanoate. Reaction R04109. No gene is listed for this step.
3) (S)-4-Amino-5-oxopentanoate => 5-Aminolevulinate. Reaction R02272. No gene is listed for this step.
4) 5-Aminolevulinate => Porphobilinogen. 2 5-Aminolevulinate <=> Porphobilinogen + 2 H2O (R00036, EC 4.2.1.24). Catalysed by porphobilinogen synthase: LPB140_11395.
5) Porphobilinogen => Hydroxymethylbilane. 4 Porphobilinogen + H2O <=> Hydroxymethylbilane + 4 Ammonia (R00084, EC 2.5.1.61). Catalysed by hydroxymethylbilane synthase: LPB140_00075.
6) Hydroxymethylbilane => Uroporphyrinogen III. Hydroxymethylbilane <=> Uroporphyrinogen III + H2O (R03165, EC 4.2.1.75). Catalysed by uroporphyrinogen-III synthase: LPB140_00080.
7) Uroporphyrinogen III => Coproporphyrinogen III. Uroporphyrinogen III <=> Coproporphyrinogen III + 4 CO2 (R03197, EC 4.1.1.37). Catalysed by uroporphyrinogen decarboxylase: LPB140_01700.
8) Coproporphyrinogen III => Protoporphyrinogen IX. Coproporphyrinogen III + Oxygen <=> Protoporphyrinogen IX + 2 CO2 + 2 H2O (R03220, EC 1.3.3.3). Catalysed by coproporphyrinogen III oxidase: LPB140_04735.
9) Protoporphyrinogen IX => Protoporphyrin. Protoporphyrinogen IX + 3 Acceptor <=> Protoporphyrin + 3 Reduced acceptor (R12605, EC 1.3.99.-). Catalysed by protoporphyrinogen IX oxidase: LPB140_01705.
10) Protoporphyrin => Heme. Protoporphyrin + Fe2+ <=> Heme + 2 H+ (R00310, EC 4.98.1.1). Catalysed by protoporphyrin/coproporphyrin ferrochelatase: LPB140_04070.

Pimeloyl-ACP biosynthesis, BioC-BioH pathway, malonyl-ACP => pimeloyl-ACP (module M00572, partly present):
1) Malonyl-[acyl-carrier protein] => Malonyl-[acp] methyl ester. Reaction R09543. No gene is listed for this step.
2) Malonyl-[acp] methyl ester => 3-Ketoglutaryl-[acp] methyl ester. Malonyl-[acp] methyl ester + Malonyl-[acyl-carrier protein] <=> 3-Ketoglutaryl-[acp] methyl ester + CO2 + Acyl-carrier protein (R10115, EC 2.3.1.179). Catalysed by 3-oxoacyl-[acyl-carrier-protein] synthase II: LPB140_06160.
3) 3-Ketoglutaryl-[acp] methyl ester => 3-Hydroxyglutaryl-[acp] methyl ester. 3-Ketoglutaryl-[acp] methyl ester + NADPH + H+ <=> 3-Hydroxyglutaryl-[acp] methyl ester + NADP+ (R10116, EC 1.1.1.100). Catalysed by 3-oxoacyl-[acyl-carrier protein] reductase: LPB140_00290, LPB140_06150, LPB140_07710, LPB140_10050.
4) 3-Hydroxyglutaryl-[acp] methyl ester => Enoylglutaryl-[acp] methyl ester. 3-Hydroxyglutaryl-[acp] methyl ester <=> Enoylglutaryl-[acp] methyl ester + H2O (R10117, EC 4.2.1.59). Catalysed by 3-hydroxyacyl-[acyl-carrier-protein] dehydratase: LPB140_09180.
5) Enoylglutaryl-[acp] methyl ester => Glutaryl-[acp] methyl ester. Enoylglutaryl-[acp] methyl ester + NADPH + H+ <=> Glutaryl-[acp] methyl ester + NADP+ (R10118, EC 1.3.1.10). Catalysed by enoyl-[acyl-carrier protein] reductase I: LPB140_11265.
6) Glutaryl-[acp] methyl ester => 3-Ketopimeloyl-[acp] methyl ester. Glutaryl-[acp] methyl ester + Malonyl-[acyl-carrier protein] <=> 3-Ketopimeloyl-[acp] methyl ester + CO2 + Acyl-carrier protein (R10119, EC 2.3.1.179). Catalysed by 3-oxoacyl-[acyl-carrier-protein] synthase II: LPB140_06160.
7) 3-Ketopimeloyl-[acp] methyl ester => 3-Hydroxypimeloyl-[acp] methyl ester. 3-Ketopimeloyl-[acp] methyl ester + NADPH + H+ <=> 3-Hydroxypimeloyl-[acp] methyl ester + NADP+ (R10120, EC 1.1.1.100). Catalysed by 3-oxoacyl-[acyl-carrier protein] reductase: LPB140_00290, LPB140_06150, LPB140_07710, LPB140_10050.
8) 3-Hydroxypimeloyl-[acp] methyl ester => Enoylpimeloyl-[acp] methyl ester. 3-Hydroxypimeloyl-[acp] methyl ester <=> Enoylpimeloyl-[acp] methyl ester + H2O (R10121, EC 4.2.1.59). Catalysed by 3-hydroxyacyl-[acyl-carrier-protein] dehydratase: LPB140_09180.
9) Enoylpimeloyl-[acp] methyl ester => Pimeloyl-[acyl-carrier protein] methyl ester. Enoylpimeloyl-[acp] methyl ester + NADPH + H+ <=> Pimeloyl-[acyl-carrier protein] methyl ester + NADP+ (R10122, EC 1.3.1.10). Catalysed by enoyl-[acyl-carrier protein] reductase I: LPB140_11265.
10) Pimeloyl-[acyl-carrier protein] methyl ester => Pimeloyl-[acyl-carrier protein]. Reaction R09725. No gene is listed for this step.

De novo pyrimidine biosynthesis, glutamine (+ PRPP) => UMP (module M00051, partly present):
1) L-Glutamine => Carbamoyl phosphate. 2 ATP + L-Glutamine + HCO3- + H2O <=> 2 ADP + Orthophosphate + L-Glutamate + Carbamoyl phosphate (R00575, EC 6.3.5.5). Catalysed by carbamoyl-phosphate synthase large subunit: LPB140_08020; carbamoyl-phosphate synthase small subunit: LPB140_08025.
2) Carbamoyl phosphate => N-Carbamoyl-L-aspartate. Carbamoyl phosphate + L-Aspartate <=> Orthophosphate + N-Carbamoyl-L-aspartate (R01397, EC 2.1.3.2). Catalysed by aspartate carbamoyltransferase catalytic subunit: LPB140_08385.
3) N-Carbamoyl-L-aspartate => (S)-Dihydroorotate. (S)-Dihydroorotate + H2O <=> N-Carbamoyl-L-aspartate (R01993, EC 3.5.2.3). Catalysed by dihydroorotase: LPB140_08390, LPB140_12005.
4) (S)-Dihydroorotate => Orotate. (S)-Dihydroorotate + Quinone <=> Orotate + Hydroquinone (R01868, EC 1.3.5.2). Catalysed by dihydroorotate dehydrogenase: LPB140_10865.
5) Orotate + 5-Phospho-alpha-D-ribose 1-diphosphate => Orotidine 5'-phosphate. Orotidine 5'-phosphate + Diphosphate <=> Orotate + 5-Phospho-alpha-D-ribose 1-diphosphate (R01870, EC 2.4.2.10). Catalysed by orotate phosphoribosyltransferase: LPB140_03825.
6) Orotidine 5'-phosphate => UMP. Orotidine 5'-phosphate <=> UMP + CO2 (R00965, EC 4.1.1.23). Catalysed by orotidine-5'-phosphate decarboxylase: LPB140_06770.

Ubiquinone biosynthesis, prokaryotes, chorismate (+ polyprenyl-PP) => ubiquinol (module M00117, partly present):
1) Chorismate <=> 4-Hydroxybenzoate. Reaction R01302. No gene is listed for this step.
2) 4-Hydroxybenzoate + all-trans-Polyprenyl diphosphate => 4-Hydroxy-3-polyprenylbenzoate. all-trans-Polyprenyl diphosphate + 4-Hydroxybenzoate <=> 4-Hydroxy-3-polyprenylbenzoate + Diphosphate (R05000, EC 2.5.1.39). Catalysed by 4-hydroxybenzoate polyprenyltransferase: LPB140_05045.
3) 4-Hydroxy-3-polyprenylbenzoate => 2-Polyprenylphenol. Reaction R04985. No gene is listed for this step.
4) 2-Polyprenylphenol => 2-Polyprenyl-6-hydroxyphenol. Reaction R08768. No gene is listed for this step.
5) 2-Polyprenyl-6-hydroxyphenol => 2-Polyprenyl-6-methoxyphenol. 2-Polyprenyl-6-hydroxyphenol + S-Adenosyl-L-methionine <=> 2-Polyprenyl-6-methoxyphenol + S-Adenosyl-L-homocysteine (R08769, EC 2.1.1.222). Catalysed by 2-polyprenyl-6-hydroxyphenyl methylase / 3-demethylubiquinone-9 3-methyltransferase: LPB140_09995.
6) 2-Polyprenyl-6-methoxyphenol => 2-Methoxy-6-all-trans-polyprenyl-1,4-benzoquinol. 2-Polyprenyl-6-methoxyphenol + Oxygen <=> 2-Methoxy-6-all-trans-polyprenyl-1,4-benzoquinol + H2O (R12658, EC 1.14.13.-). Catalysed by 2-octaprenyl-6-methoxyphenol hydroxylase: LPB140_11225.
7) 2-Methoxy-6-all-trans-polyprenyl-1,4-benzoquinol => 5-Methoxy-2-methyl-3-(all-trans-polyprenyl)benzene-1,4-diol. S-Adenosyl-L-methionine + 2-Methoxy-6-all-trans-polyprenyl-1,4-benzoquinol <=> S-Adenosyl-L-homocysteine + 5-Methoxy-2-methyl-3-(all-trans-polyprenyl)benzene-1,4-diol (R09737, EC 2.1.1.201). Catalysed by demethylmenaquinone methyltransferase / 2-methoxy-6-polyprenyl-1,4-benzoquinol methylase: ubiE (LPB140_05745).
8) 5-Methoxy-2-methyl-3-(all-trans-polyprenyl)benzene-1,4-diol => 3-Demethylubiquinol. 5-Methoxy-2-methyl-3-(all-trans-polyprenyl)benzene-1,4-diol + Reduced acceptor + Oxygen <=> 3-Demethylubiquinol + Acceptor + H2O (R12067, EC 1.14.99.60). Catalysed by 3-demethoxyubiquinol 3-hydroxylase: LPB140_06360.
9) 3-Demethylubiquinol => Ubiquinol. S-Adenosyl-L-methionine + 3-Demethylubiquinol <=> S-Adenosyl-L-homocysteine + Ubiquinol (R12657, EC 2.1.1.64). Catalysed by 2-polyprenyl-6-hydroxyphenyl methylase / 3-demethylubiquinone-9 3-methyltransferase: LPB140_09995.

Siroheme biosynthesis, glutamyl-tRNA => siroheme (module M00846, partly present):
1) L-Glutamyl-tRNA(Glu) => (S)-4-Amino-5-oxopentanoate. Reaction R04109. No gene is listed for this step.
2) (S)-4-Amino-5-oxopentanoate => 5-Aminolevulinate. Reaction R02272. No gene is listed for this step.
3) 5-Aminolevulinate => Porphobilinogen. Reaction R00036 (LPB140_11395), as in step 4 of module M00121.
4) Porphobilinogen => Hydroxymethylbilane. Reaction R00084 (LPB140_00075), as in step 5 of module M00121.
5) Hydroxymethylbilane => Uroporphyrinogen III. Reaction R03165 (LPB140_00080), as in step 6 of module M00121.
6) Uroporphyrinogen III => Precorrin 2. 2 S-Adenosyl-L-methionine + Uroporphyrinogen III <=> 2 S-Adenosyl-L-homocysteine + Precorrin 2 (R03194, EC 2.1.1.107). Catalysed by uroporphyrin-III C-methyltransferase / precorrin-2 dehydrogenase / sirohydrochlorin ferrochelatase: LPB140_04035; uroporphyrin-III C-methyltransferase: LPB140_05630.
7) Precorrin 2 => Sirohydrochlorin. Precorrin 2 + NAD+ <=> Sirohydrochlorin + NADH + H+ (R03947, EC 1.3.1.76). Catalysed by uroporphyrin-III C-methyltransferase / precorrin-2 dehydrogenase / sirohydrochlorin ferrochelatase: LPB140_04035.
8) Sirohydrochlorin => Siroheme. Siroheme + 2 H+ <=> Fe2+ + Sirohydrochlorin (R02864, EC 4.99.1.4). Catalysed by uroporphyrin-III C-methyltransferase / precorrin-2 dehydrogenase / sirohydrochlorin ferrochelatase: LPB140_04035.

Thiamine biosynthesis, prokaryotes, AIR (+ DXP/tyrosine) => TMP/TPP (module M00127, partly present):
1) Sulfur-carrier protein => Adenylyl-[sulfur-carrier protein]. Reaction R07459. No gene is listed for this step.
2) Adenylyl-[sulfur-carrier protein] => Thiocarboxy-[sulfur-carrier protein]. Reaction R07461. No gene is listed for this step.
3) New starting compound: L-Tyrosine => Iminoglycine. Reaction R10246. No gene is listed for this step.
4) 1-Deoxy-D-xylulose 5-phosphate + Iminoglycine + Thiocarboxy-[sulfur-carrier protein] => 2-[(2R,5Z)-2-Carboxy-4-methylthiazol-5(2H)-ylidene]ethyl phosphate. 1-Deoxy-D-xylulose 5-phosphate + Iminoglycine + Thiocarboxy-[sulfur-carrier protein] <=> 2-[(2R,5Z)-2-Carboxy-4-methylthiazol-5(2H)-ylidene]ethyl phosphate + Sulfur-carrier protein + 2 H2O (R10247, EC 2.8.1.10). Catalysed by thiazole synthase: LPB140_04405.
5) 2-[(2R,5Z)-2-Carboxy-4-methylthiazol-5(2H)-ylidene]ethyl phosphate => 2-(2-Carboxy-4-methylthiazol-5-yl)ethyl phosphate. Reaction R09977. No gene is listed for this step.
6) New starting compound: Aminoimidazole ribotide => 4-Amino-2-methyl-5-(phosphooxymethyl)pyrimidine. Aminoimidazole ribotide + S-Adenosyl-L-methionine <=> 4-Amino-2-methyl-5-(phosphooxymethyl)pyrimidine + 5'-Deoxyadenosine + L-Methionine + Formate + CO (R03472, EC 4.1.99.17). Catalysed by phosphomethylpyrimidine synthase: LPB140_00905.
7) 4-Amino-2-methyl-5-(phosphooxymethyl)pyrimidine => 4-Amino-5-hydroxymethyl-2-methylpyrimidine diphosphate. ATP + 4-Amino-2-methyl-5-(phosphooxymethyl)pyrimidine <=> ADP + 4-Amino-5-hydroxymethyl-2-methylpyrimidine diphosphate (R04509, EC 2.7.4.7). Catalysed by hydroxymethylpyrimidine/phosphomethylpyrimidine kinase: LPB140_09245.
8) 4-Amino-5-hydroxymethyl-2-methylpyrimidine diphosphate + 2-(2-Carboxy-4-methylthiazol-5-yl)ethyl phosphate => Thiamin monophosphate. 4-Amino-5-hydroxymethyl-2-methylpyrimidine diphosphate + 2-(2-Carboxy-4-methylthiazol-5-yl)ethyl phosphate <=> Thiamin monophosphate + Diphosphate + CO2 (R10712, EC 2.5.1.3). Catalysed by thiamine-phosphate pyrophosphorylase: LPB140_00020, LPB140_07080, LPB140_12065.
9) Thiamin monophosphate => Thiamin diphosphate. ATP + Thiamin monophosphate <=> ADP + Thiamin diphosphate (R00617, EC 2.7.4.16). Catalysed by thiamine-monophosphate kinase: LPB140_10505.

Pyridoxal phosphate biosynthesis, erythrose-4P => pyridoxal-P (module M00124, partly present):
1) D-Erythrose 4-phosphate <=> 4-Phospho-D-erythronate. Reaction R01825. No gene is listed for this step.
2) 4-Phospho-D-erythronate <=> 2-Oxo-3-hydroxy-4-phosphobutanoate. Reaction R04210. No gene is listed for this step.
3) 2-Oxo-3-hydroxy-4-phosphobutanoate <=> O-Phospho-4-hydroxy-L-threonine. O-Phospho-4-hydroxy-L-threonine + 2-Oxoglutarate <=> 2-Oxo-3-hydroxy-4-phosphobutanoate + L-Glutamate (R05085, EC 2.6.1.52). Catalysed by phosphoserine aminotransferase: LPB140_11370.
4) O-Phospho-4-hydroxy-L-threonine => 2-Amino-3-oxo-4-phosphonooxybutyrate. O-Phospho-4-hydroxy-L-threonine + NAD+ <=> 2-Amino-3-oxo-4-phosphonooxybutyrate + NADH + H+ (R05681, EC 1.1.1.262). Catalysed by 4-hydroxythreonine-4-phosphate dehydrogenase: LPB140_08700.
5) 2-Amino-3-oxo-4-phosphonooxybutyrate => 3-Amino-2-oxopropyl phosphate. 2-Amino-3-oxo-4-phosphonooxybutyrate <=> 3-Amino-2-oxopropyl phosphate + CO2 (R07406, EC 1.1.1.262). Catalysed by 4-hydroxythreonine-4-phosphate dehydrogenase: LPB140_08700.
6) 3-Amino-2-oxopropyl phosphate => Pyridoxine phosphate. 3-Amino-2-oxopropyl phosphate + 1-Deoxy-D-xylulose 5-phosphate <=> Pyridoxine phosphate + Orthophosphate + 2 H2O (R05838, EC 2.6.99.2). Catalysed by pyridoxine 5-phosphate synthase: LPB140_03820.
7) Pyridoxine phosphate => Pyridoxal phosphate. Pyridoxine phosphate + Oxygen <=> Hydrogen peroxide + Pyridoxal phosphate (R00278, EC 1.4.3.5). Catalysed by pyridoxamine 5'-phosphate oxidase: LPB140_11280.

C1-unit interconversion, prokaryotes (module M00140, partly present):
1) Tetrahydrofolate => 5,10-Methylenetetrahydrofolate. 5,10-Methylenetetrahydrofolate + Glycine + H2O <=> Tetrahydrofolate + L-Serine (R00945, EC 2.1.2.1). Catalysed by glycine hydroxymethyltransferase: glyA (LPB140_08765).
2) 5,10-Methylenetetrahydrofolate <=> 5,10-Methenyltetrahydrofolate. 5,10-Methylenetetrahydrofolate + NADP+ <=> 5,10-Methenyltetrahydrofolate + NADPH (R01220, EC 1.5.1.5). Catalysed by methylenetetrahydrofolate dehydrogenase (NADP+) / methenyltetrahydrofolate cyclohydrolase: LPB140_02245.
3) 5,10-Methenyltetrahydrofolate <=> 10-Formyltetrahydrofolate. 5,10-Methenyltetrahydrofolate + H2O <=> 10-Formyltetrahydrofolate + H+ (R01655, EC 3.5.4.9). Catalysed by methylenetetrahydrofolate dehydrogenase (NADP+) / methenyltetrahydrofolate cyclohydrolase: LPB140_02245.
4) 10-Formyltetrahydrofolate => Tetrahydrofolate. Reaction R00943. No gene is listed for this step.

Pantothenate biosynthesis, valine/L-aspartate => pantothenate (module M00119, partly present):
1) L-Valine <=> 3-Methyl-2-oxobutanoic acid. L-Valine + 2-Oxoglutarate <=> 3-Methyl-2-oxobutanoic acid + L-Glutamate (R01214, EC 2.6.1.42). Catalysed by branched-chain amino acid aminotransferase: LPB140_04465.
2) 3-Methyl-2-oxobutanoic acid => 2-Dehydropantoate. 5,10-Methylenetetrahydrofolate + 3-Methyl-2-oxobutanoic acid + H2O <=> Tetrahydrofolate + 2-Dehydropantoate (R01226, EC 2.1.2.11). Catalysed by 3-methyl-2-oxobutanoate hydroxymethyltransferase: LPB140_00600.
3) 2-Dehydropantoate => (R)-Pantoate. Reaction R02472. No gene is listed for this step.
4) New starting compound: L-Aspartate => beta-Alanine. Reaction R00489. No gene is listed for this step.
5) (R)-Pantoate + beta-Alanine => Pantothenate. ATP + (R)-Pantoate + beta-Alanine <=> AMP + Diphosphate + Pantothenate (R02473, EC 6.3.2.1). Catalysed by pantoate--beta-alanine ligase: LPB140_02255.

Biotin biosynthesis, pimeloyl-ACP/CoA => biotin (module M00123, partly present):
1) Pimeloyl-[acyl-carrier protein] => 8-Amino-7-oxononanoate. Pimeloyl-[acyl-carrier protein] + L-Alanine <=> 8-Amino-7-oxononanoate + Acyl-carrier protein + CO2 (R10124, EC 2.3.1.47). Catalysed by 8-amino-7-oxononanoate synthase: LPB140_03975.
2) New starting compound: Pimeloyl-CoA => 8-Amino-7-oxononanoate. Pimeloyl-CoA + L-Alanine <=> 8-Amino-7-oxononanoate + CoA + CO2 (R03210, EC 2.3.1.47). Catalysed by 8-amino-7-oxononanoate synthase: LPB140_03975.
3) 8-Amino-7-oxononanoate => 7,8-Diaminononanoate. Reaction R03231. No gene is listed for this step.
4) 7,8-Diaminononanoate => Dethiobiotin. Reaction R03182. No gene is listed for this step.
5) Dethiobiotin => Biotin. Dethiobiotin + Sulfur donor + 2 S-Adenosyl-L-methionine + 2 e- + 2 H+ <=> Biotin + 2 L-Methionine + 2 5'-Deoxyadenosine (R01078, EC 2.8.1.6). Catalysed by biotin synthase: LPB140_07465.

Further reactions:
* Hydrogenobyrinate a,c diamide => Cob(II)yrinate a,c diamide. Hydrogenobyrinate a,c diamide + Cobalt ion + ATP + H2O <=> Cob(II)yrinate a,c diamide + Orthophosphate + ADP + H+ (R05227, EC 6.6.1.2). Catalysed by cobaltochelatase CobS: LPB140_10555; cobaltochelatase CobT: LPB140_10550.
* Demethylmenaquinol => Menaquinol. Demethylmenaquinol + S-Adenosyl-L-methionine <=> Menaquinol + S-Adenosyl-L-homocysteine (R09736, EC 2.1.1.163). Catalysed by demethylmenaquinone methyltransferase / 2-methoxy-6-polyprenyl-1,4-benzoquinol methylase: ubiE.
* Cob(II)yrinate a,c diamide => Adenosyl cobyrinate a,c diamide. 2 ATP + 2 Cob(II)yrinate a,c diamide + [Reduced NADPH---hemoprotein reductase] <=> 2 Triphosphate + 2 Adenosyl cobyrinate a,c diamide + [Oxidized NADPH---hemoprotein reductase] (R12184, EC 2.5.1.17). Catalysed by cob(I)alamin adenosyltransferase: LPB140_04180.
* Coproporphyrin III => Fe-coproporphyrin III. Fe-coproporphyrin III + 2 H+ <=> Coproporphyrin III + Fe2+ (R11329, EC 4.99.1.9). Catalysed by protoporphyrin/coproporphyrin ferrochelatase: LPB140_04070.
* D-Fructose 6-phosphate => D-Mannose 6-phosphate. D-Mannose 6-phosphate <=> D-Fructose 6-phosphate (R00772, EC 5.3.1.8). Catalysed by mannose-6-phosphate isomerase: LPB140_08855.
* Glycine => 5-Aminolevulinate. Succinyl-CoA + Glycine <=> 5-Aminolevulinate + CoA + CO2 (R00830, EC 2.3.1.37). Catalysed by 5-aminolevulinate synthase: LPB140_07395.
* 6-(Hydroxymethyl)-7,8-dihydropterin => Dihydropteroate. 6-(Hydroxymethyl)-7,8-dihydropterin + 4-Aminobenzoate <=> Dihydropteroate + H2O (R03066, EC 2.5.1.15). Catalysed by dihydropteroate synthase: LPB140_06700.
* 6-Hydroxymethyl-7,8-dihydropterin diphosphate => Dihydropteroate. 6-Hydroxymethyl-7,8-dihydropterin diphosphate + 4-Aminobenzoate <=> Diphosphate + Dihydropteroate (R03067, EC 2.5.1.15). Catalysed by dihydropteroate synthase: LPB140_06700.
* Dihydropteroate => Dihydrofolate. ATP + Dihydropteroate + L-Glutamate <=> ADP + Orthophosphate + Dihydrofolate (R02237, EC 6.3.2.12, 6.3.2.17). Catalysed by dihydrofolate synthase / folylpolyglutamate synthase: LPB140_09620.
* Dihydrofolate <=> Tetrahydrofolate. Tetrahydrofolate + NAD+ <=> Dihydrofolate + NADH + H+ (R00936, EC 1.5.1.3). Catalysed by dihydrofolate reductase: LPB140_01940.
* Dihydrofolate <=> Tetrahydrofolate. Tetrahydrofolate + NADP+ <=> Dihydrofolate + NADPH + H+ (R00939, EC 1.5.1.3). Catalysed by dihydrofolate reductase: LPB140_01940.
* D-Glucose 1-phosphate => UDP-glucose. UTP + D-Glucose 1-phosphate <=> Diphosphate + UDP-glucose (R00289, EC 2.7.7.9). Catalysed by UTP--glucose-1-phosphate uridylyltransferase: LPB140_11025.
* UDP-glucose => UDP-glucuronate. UDP-glucose + H2O + 2 NAD+ <=> UDP-glucuronate + 2 NADH + 2 H+ (R00286, EC 1.1.1.22). Catalysed by UDPglucose 6-dehydrogenase: LPB140_09315.
* L-Gulonate => L-Gulono-1,4-lactone. L-Gulono-1,4-lactone + H2O <=> L-Gulonate (R02933, EC 3.1.1.17). Catalysed by gluconolactonase: LPB140_02625, LPB140_03445.
* 7,8-Dihydroneopterin 3'-triphosphate => 7,8-Dihydroneopterin. 7,8-Dihydroneopterin 3'-triphosphate + 3 H2O <=> 7,8-Dihydroneopterin + 3 Orthophosphate (R04620, EC 3.1.3.1). Catalysed by alkaline phosphatase D: LPB140_10025.
* Chorismate => 4-Amino-4-deoxychorismate. Chorismate + L-Glutamine <=> 4-Amino-4-deoxychorismate + L-Glutamate (R01716, EC 2.6.1.85). Catalysed by para-aminobenzoate synthetase / 4-amino-4-deoxychorismate lyase: LPB140_01525.
* 4-Amino-4-deoxychorismate => 4-Aminobenzoate. 4-Amino-4-deoxychorismate <=> 4-Aminobenzoate + Pyruvate (R05553, EC 4.1.3.38). Catalysed by para-aminobenzoate synthetase / 4-amino-4-deoxychorismate lyase: LPB140_01525.
* Heme => Heme O. Heme + H2O + trans,trans-Farnesyl diphosphate <=> Heme O + Diphosphate (R07411, EC 2.5.1.141). Catalysed by heme o synthase: LPB140_03845.
* Heme O => Heme A. Heme O + H2O + 2 Acceptor <=> Heme A + 2 Reduced acceptor (R07412, EC 1.17.99.9). Catalysed by heme a synthase: LPB140_01890.
* GTP => 7,8-Dihydroneopterin 3'-triphosphate. GTP + H2O <=> 7,8-Dihydroneopterin 3'-triphosphate + Formate (R00424, EC 3.5.4.16). Catalysed by GTP cyclohydrolase IA: LPB140_09740.
* 4-Methyl-5-(2-phosphooxyethyl)thiazole + 4-Amino-5-hydroxymethyl-2-methylpyrimidine diphosphate => Thiamin monophosphate. 4-Amino-5-hydroxymethyl-2-methylpyrimidine diphosphate + 4-Methyl-5-(2-phosphooxyethyl)thiazole <=> Diphosphate + Thiamin monophosphate (R03223, EC 2.5.1.3). Catalysed by thiamine-phosphate pyrophosphorylase: LPB140_00020, LPB140_07080, LPB140_12065.
* NAD+ => NADP+. ATP + NAD+ <=> ADP + NADP+ (R00104, EC 2.7.1.23). Catalysed by NAD+ kinase: LPB140_08115.
* Dihydrofolate <=> Folate. Dihydrofolate + NAD+ <=> Folate + NADH + H+ (R02235, EC 1.5.1.3). Catalysed by dihydrofolate reductase: LPB140_01940.
* Folate => Tetrahydrofolate. Tetrahydrofolate + 2 NAD+ <=> Folate + 2 NADH + 2 H+ (R00937, EC 1.5.1.3). Catalysed by dihydrofolate reductase: LPB140_01940.
* Tetrahydrofolate <=> THF-L-glutamate. ATP + Tetrahydrofolate + L-Glutamate <=> ADP + Orthophosphate + THF-L-glutamate (R00942, EC 6.3.2.17). Catalysed by dihydrofolate synthase / folylpolyglutamate synthase: LPB140_09620.
* Folate => Tetrahydrofolate. Tetrahydrofolate + 2 NADP+ <=> Folate + 2 NADPH + 2 H+ (R00940, EC 1.5.1.3). Catalysed by dihydrofolate reductase: LPB140_01940.
* Dihydrofolate <=> Folate. Dihydrofolate + NADP+ <=> Folate + NADPH + H+ (R02236, EC 1.5.1.3). Catalysed by dihydrofolate reductase: LPB140_01940.
* UDP-glucuronate <=> UDP-D-galacturonate (R01385, EC 5.1.3.6). Catalysed by UDP-glucuronate 4-epimerase: LPB140_09320.
* 4-Amino-5-hydroxymethyl-2-methylpyrimidine => 4-Amino-2-methyl-5-(phosphooxymethyl)pyrimidine. ATP + 4-Amino-5-hydroxymethyl-2-methylpyrimidine <=> ADP + 4-Amino-2-methyl-5-(phosphooxymethyl)pyrimidine (R03471, EC 2.7.1.49). Catalysed by hydroxymethylpyrimidine/phosphomethylpyrimidine kinase: LPB140_09245.
* Enzyme N6-(dihydrolipoyl)lysine <=> Enzyme N6-(lipoyl)lysine. Enzyme N6-(dihydrolipoyl)lysine + NAD+ <=> Enzyme N6-(lipoyl)lysine + NADH + H+ (R07618, EC 1.8.1.4). Catalysed by dihydrolipoyl dehydrogenase: LPB140_02955, LPB140_07610.
* L-Methionine => S-Adenosyl-L-methionine. Orthophosphate + Diphosphate + S-Adenosyl-L-methionine <=> ATP + L-Methionine + H2O (R00177, EC 2.5.1.6). Catalysed by S-adenosylmethionine synthetase: LPB140_04440.
* Cob(I)alamin => Cobamide coenzyme. ATP + Cob(I)alamin <=> Triphosphate + Cobamide coenzyme (R01492, EC 2.5.1.17). Catalysed by cob(I)alamin adenosyltransferase: LPB140_04180.
* 3-(4-Hydroxyphenyl)pyruvate => Homogentisate. 3-(4-Hydroxyphenyl)pyruvate + Oxygen <=> Homogentisate + CO2 (R02521, EC 1.13.11.27). Catalysed by 4-hydroxyphenylpyruvate dioxygenase: LPB140_09615.
* L-Cysteine => [Enzyme]-S-sulfanylcysteine. [Enzyme]-cysteine + L-Cysteine <=> [Enzyme]-S-sulfanylcysteine + L-Alanine (R07460, EC 2.8.1.7). Catalysed by cysteine desulfurase: LPB140_08740, LPB140_08745.
* 7,8-Dihydrobiopterin => Tetrahydrobiopterin. Tetrahydrobiopterin + NADP+ <=> 7,8-Dihydrobiopterin + NADPH + H+ (R11765, EC 1.5.1.3). Catalysed by dihydrofolate reductase: LPB140_01940.
* THF-polyglutamate <=> THF-polyglutamate. ATP + THF-polyglutamate(n) + L-Glutamate <=> ADP + Orthophosphate + THF-polyglutamate(n+1) (R04241, EC 6.3.2.17). Catalysed by dihydrofolate synthase / folylpolyglutamate synthase: LPB140_09620.

Other genes on the map:
* LPB140_08825: 2-amino-4-hydroxy-6-hydroxymethyldihydropteridine diphosphokinase [K00950; EC 2.7.6.3]

Modules complete in this genome:
* Adenine ribonucleotide biosynthesis, IMP => ADP,ATP (M00049)
* Pyrimidine ribonucleotide biosynthesis, UMP => UDP/UTP,CDP/CTP (M00052)
* NAD biosynthesis, aspartate => quinolinate => NAD (M00115)
* Glutathione biosynthesis, glutamate => glutathione (M00118)
* Coenzyme A biosynthesis, pantothenate => CoA (M00120)
* Lipoic acid biosynthesis, plants and bacteria, octanoyl-ACP => dihydrolipoyl-E2/H (M00881)
* Molybdenum cofactor biosynthesis, GTP => molybdenum cofactor (M00880)
